Tyrosine metabolism in Pseudomonas putida KT2440
Subsystem of lb-wt_transition_phaseContext_Model (extrevaro/e-merlin), a genome-scale metabolic model of Pseudomonas putida KT2440. It holds 5 reactions and 5 genes.
The model file names no subsystems; reactions are grouped by the subsystem or pathway that their identifiers have in BiGG, VMH, KEGG or MetaCyc, so a group may be only a fragment of its pathway.

1. 4 Hydroxyphenylpyruvateoxygen oxidoreductase, EC 1.13.11.27
   3-(4-Hydroxyphenyl)pyruvate + O2 -> CO2 + Homogentisate C8H7O4  (cytosol)
   Genes: PP_3433

2. Homogentisateoxygen 1 2 oxidoreductase  decyclizing, EC 1.13.11.5
   Homogentisate C8H7O4 + O2 -> 4 Maleylacetoacetate C8H6O6 + H+  (cytosol)
   Genes: PP_4621

3. Maleylacetoacetate isomerase, EC 5.2.1.2
   4 Maleylacetoacetate C8H6O6 -> 4 Fumarylacetoacetate C8H6O6  (cytosol)
   Genes: PP_4619

4. Fumarylacetoacetase, EC 3.7.1.2
   4 Fumarylacetoacetate C8H6O6 + H2O -> Acetoacetate + Fumarate + H+  (cytosol)
   Genes: PP_4620

5. 3-Hydroxy-L-tyrosine carboxy-lyase, EC 4.1.1.28
   3,4-Dihydroxy-L-phenylalanine + H+ -> CO2 + Dopamine  (cytosol)
   Genes: PP_2552